Cardiolipin Biosynthesis CL(20:5(5Z,8Z,11Z,14Z,17Z)/16:0/20:3(11Z,14Z,17Z)/16:1(9Z)) (SMP0233746)

Organism: Homo sapiens
Category: Metabolite Pathway / Metabolic

Description:
Cardiolipin (CL) is an important component of the inner mitochondrial membrane where it constitutes about 20% of the total lipid composition. It is essential for the optimal function of numerous enzymes that are involved in mitochondrial energy metabolism (Wikipedia). Cardiolipin biosynthesis occurs mainly in the mitochondria, but there also exists an alternative synthesis route for CDP-diacylglycerol that takes place in the endoplasmic reticulum. This second route may supplement this pathway. All membrane-localized enzymes are coloured dark green in the image. First, dihydroxyacetone phosphate (or glycerone phosphate) from glycolysis is used by the cytosolic enzyme glycerol-3-phosphate dehydrogenase [NAD(+)] to synthesize sn-glycerol 3-phosphate. Second, the mitochondrial outer membrane enzyme glycerol-3-phosphate acyltransferase esterifies an acyl-group to the sn-1 position of sn-glycerol 3-phosphate to form 1-acyl-sn-glycerol 3-phosphate (lysophosphatidic acid or LPA). Third, the enzyme 1-acyl-sn-glycerol-3-phosphate acyltransferase converts LPA into phosphatidic acid (PA or 1,2-diacyl-sn-glycerol 3-phosphate) by esterifying an acyl-group to the sn-2 position of the glycerol backbone. PA is then transferred to the inner mitochondrial membrane to continue cardiolipin synthesis. Fourth, magnesium-dependent phosphatidate cytidylyltransferase catalyzes the conversion of PA into CDP-diacylglycerol. Fifth, CDP-diacylglycerol--glycerol-3-phosphate 3-phosphatidyltransferase synthesizes phosphatidylglycerophosphate (PGP). Sixth, phosphatidylglycerophosphatase and protein-tyrosine phosphatase dephosphorylates PGP to form phosphatidylglycerol (PG). Last, cardiolipin synthase catalyzes the synthesis of cardiolipin by transferring a phosphatidyl group from a second CDP-diacylglycerol to PG. It requires a divalent metal cation cofactor.

Reactions among these elements:
1. Dihydroxyacetone phosphate + NADH => Glycerol 3-phosphate + NAD; catalyst: Glycerol-3-phosphate dehydrogenase [NAD(+)], cytoplasmic (GPD1)
2. Eicosapentaenoyl-CoA + Glycerol 3-phosphate => Coenzyme A + LysoPA(20:5(5Z,8Z,11Z,14Z,17Z)/0:0); catalyst: Glycerol-3-phosphate acyltransferase (GPAM)

Proteins:
Glycerol-3-phosphate dehydrogenase [NAD(+)], cytoplasmic (GPD1, P21695); 1-Acyl-sn-glycerol-3-phosphate acyltransferase epsilon (AGPAT5, Q9NUQ2); Phosphatidate cytidylyltransferase 2 (CDS2, O95674); CDP-diacylglycerol--glycerol-3-phosphate 3-phosphatidyltransferase, mitochondrial (PGS1, Q32NB8); Phosphatidylglycerophosphatase and protein-tyrosine phosphatase 1 (PTPMT1, Q8WUK0); Cardiolipin synthase (CRLS1, Q9UJA2); Glycerol-3-phosphate acyltransferase

Genes in the diagram:
GPAM

Metabolites:
Coenzyme A; Cytidine monophosphate; Cytidine triphosphate; Dihydroxyacetone phosphate; Eicosapentaenoyl-CoA; Glycerol 3-phosphate; Hydrogen Ion; LysoPA(20:5(5Z,8Z,11Z,14Z,17Z)/0:0); NAD; NADH; PA(20:5(5Z,8Z,11Z,14Z,17Z)/16:0); PG(16:0/16:0); Phosphate; Pyrophosphate; Water

References:
PMID 16678169, PMID 21173190, PMID 22409430, PMID 16460752, PMID 24549054, PMID 7772607, PMID 14702039, PMID 17974005